A KEGG organism pathway
Organism: Staphylococcus aureus subsp. aureus NCTC8325 (Prokaryotes > Bacteria > Bacilli > Staphylococcus)
The steps and any description are KEGG's general ones. This genome's genes are matched to them by orthology.

Reaction sequence 1
Step 1: Acetyl-[acyl-carrier protein] + Malonyl-[acyl-carrier protein] => Acetoacetyl-[acp]. Acetyl-[acyl-carrier protein] + Malonyl-[acyl-carrier protein] <=> Acetoacetyl-[acp] + CO2 + Acyl-carrier protein (R04355, EC 2.3.1.179). Catalysed by 3-oxoacyl-[acyl-carrier-protein] synthase II: SAOUHSC_00921.
Step 2: Acetoacetyl-[acp] <=> (3R)-3-Hydroxybutanoyl-[acyl-carrier protein]. (3R)-3-Hydroxybutanoyl-[acyl-carrier protein] + NADP+ <=> Acetoacetyl-[acp] + NADPH + H+ (R04533, EC 1.1.1.100). Catalysed by 3-oxoacyl-[acyl-carrier protein] reductase: SAOUHSC_01257, SAOUHSC_01199.
Step 3: (3R)-3-Hydroxybutanoyl-[acyl-carrier protein] <=> But-2-enoyl-[acyl-carrier protein]. (3R)-3-Hydroxybutanoyl-[acyl-carrier protein] <=> But-2-enoyl-[acyl-carrier protein] + H2O (R04428, EC 4.2.1.59). Catalysed by 3-hydroxyacyl-[acyl-carrier-protein] dehydratase: fabZ (SAOUHSC_02336).
Step 4: But-2-enoyl-[acyl-carrier protein] <=> Butyryl-[acp]. Butyryl-[acp] + NAD+ <=> But-2-enoyl-[acyl-carrier protein] + NADH + H+ (R04429, EC 1.3.1.9). Catalysed by enoyl-[acyl-carrier protein] reductase I: SAOUHSC_00947. Alternatively: Butyryl-[acp] + NADP+ <=> But-2-enoyl-[acyl-carrier protein] + NADPH + H+ (R04430, EC 1.3.1.10). Catalysed by enoyl-[acyl-carrier protein] reductase I: SAOUHSC_00947.
Step 5: Butyryl-[acp] + Malonyl-[acyl-carrier protein] => 3-Oxohexanoyl-[acp]. Butyryl-[acp] + Malonyl-[acyl-carrier protein] <=> 3-Oxohexanoyl-[acp] + CO2 + Acyl-carrier protein (R04952, EC 2.3.1.179). Catalysed by 3-oxoacyl-[acyl-carrier-protein] synthase II: SAOUHSC_00921.
Step 6: 3-Oxohexanoyl-[acp] <=> (3R)-3-Hydroxyhexanoyl-[acyl-carrier protein]. (3R)-3-Hydroxyhexanoyl-[acyl-carrier protein] + NADP+ <=> 3-Oxohexanoyl-[acp] + NADPH + H+ (R04953, EC 1.1.1.100). Catalysed by 3-oxoacyl-[acyl-carrier protein] reductase: SAOUHSC_01257, SAOUHSC_01199.
Step 7: (3R)-3-Hydroxyhexanoyl-[acyl-carrier protein] <=> trans-Hex-2-enoyl-[acp]. (3R)-3-Hydroxyhexanoyl-[acyl-carrier protein] <=> trans-Hex-2-enoyl-[acp] + H2O (R04954, EC 4.2.1.59). Catalysed by 3-hydroxyacyl-[acyl-carrier-protein] dehydratase: fabZ.
Step 8: trans-Hex-2-enoyl-[acp] <=> Hexanoyl-[acp]. Hexanoyl-[acp] + NAD+ <=> trans-Hex-2-enoyl-[acp] + NADH + H+ (R04955, EC 1.3.1.9). Catalysed by enoyl-[acyl-carrier protein] reductase I: SAOUHSC_00947. Alternatively: Hexanoyl-[acp] + NADP+ <=> trans-Hex-2-enoyl-[acp] + NADPH + H+ (R04956, EC 1.3.1.10). Catalysed by enoyl-[acyl-carrier protein] reductase I: SAOUHSC_00947.
Step 9: Hexanoyl-[acp] + Malonyl-[acyl-carrier protein] => 3-Oxooctanoyl-[acp]. Hexanoyl-[acp] + Malonyl-[acyl-carrier protein] <=> 3-Oxooctanoyl-[acp] + CO2 + Acyl-carrier protein (R04957, EC 2.3.1.179). Catalysed by 3-oxoacyl-[acyl-carrier-protein] synthase II: SAOUHSC_00921.
Step 10: 3-Oxooctanoyl-[acp] <=> (3R)-3-Hydroxyoctanoyl-[acyl-carrier protein]. (3R)-3-Hydroxyoctanoyl-[acyl-carrier protein] + NADP+ <=> 3-Oxooctanoyl-[acp] + NADPH + H+ (R04536, EC 1.1.1.100). Catalysed by 3-oxoacyl-[acyl-carrier protein] reductase: SAOUHSC_01257, SAOUHSC_01199.
Step 11: (3R)-3-Hydroxyoctanoyl-[acyl-carrier protein] <=> trans-Oct-2-enoyl-[acp]. (3R)-3-Hydroxyoctanoyl-[acyl-carrier protein] <=> trans-Oct-2-enoyl-[acp] + H2O (R04537, EC 4.2.1.59). Catalysed by 3-hydroxyacyl-[acyl-carrier-protein] dehydratase: fabZ.
Step 12: trans-Oct-2-enoyl-[acp] <=> Octanoyl-[acp]. Octanoyl-[acp] + NAD+ <=> trans-Oct-2-enoyl-[acp] + NADH + H+ (R04958, EC 1.3.1.9). Catalysed by enoyl-[acyl-carrier protein] reductase I: SAOUHSC_00947. Alternatively: Octanoyl-[acp] + NADP+ <=> trans-Oct-2-enoyl-[acp] + NADPH + H+ (R04959, EC 1.3.1.10). Catalysed by enoyl-[acyl-carrier protein] reductase I: SAOUHSC_00947.
Step 13: Octanoyl-[acp] + Malonyl-[acyl-carrier protein] => 3-Oxodecanoyl-[acp]. Octanoyl-[acp] + Malonyl-[acyl-carrier protein] <=> 3-Oxodecanoyl-[acp] + CO2 + Acyl-carrier protein (R04960, EC 2.3.1.179). Catalysed by 3-oxoacyl-[acyl-carrier-protein] synthase II: SAOUHSC_00921.
Step 14: 3-Oxodecanoyl-[acp] <=> (3R)-3-Hydroxydecanoyl-[acyl-carrier protein]. (3R)-3-Hydroxydecanoyl-[acyl-carrier protein] + NADP+ <=> 3-Oxodecanoyl-[acp] + NADPH (R04534, EC 1.1.1.100). Catalysed by 3-oxoacyl-[acyl-carrier protein] reductase: SAOUHSC_01257, SAOUHSC_01199.
Step 15: (3R)-3-Hydroxydecanoyl-[acyl-carrier protein] <=> trans-Dec-2-enoyl-[acp]. (3R)-3-Hydroxydecanoyl-[acyl-carrier protein] <=> trans-Dec-2-enoyl-[acp] + H2O (R04535, EC 4.2.1.59). Catalysed by 3-hydroxyacyl-[acyl-carrier-protein] dehydratase: fabZ.
Step 16: trans-Dec-2-enoyl-[acp] <=> Decanoyl-[acp]. Decanoyl-[acp] + NAD+ <=> trans-Dec-2-enoyl-[acp] + NADH + H+ (R04961, EC 1.3.1.9). Catalysed by enoyl-[acyl-carrier protein] reductase I: SAOUHSC_00947. Alternatively: Decanoyl-[acp] + NADP+ <=> trans-Dec-2-enoyl-[acp] + NADPH + H+ (R04962, EC 1.3.1.10). Catalysed by enoyl-[acyl-carrier protein] reductase I: SAOUHSC_00947.
Step 17: Decanoyl-[acp] + Malonyl-[acyl-carrier protein] => 3-Oxododecanoyl-[acp]. Decanoyl-[acp] + Malonyl-[acyl-carrier protein] <=> 3-Oxododecanoyl-[acp] + CO2 + Acyl-carrier protein (R04963, EC 2.3.1.179). Catalysed by 3-oxoacyl-[acyl-carrier-protein] synthase II: SAOUHSC_00921.
Step 18: 3-Oxododecanoyl-[acp] <=> (3R)-3-Hydroxydodecanoyl-[acyl-carrier protein]. (3R)-3-Hydroxydodecanoyl-[acyl-carrier protein] + NADP+ <=> 3-Oxododecanoyl-[acp] + NADPH + H+ (R04964, EC 1.1.1.100). Catalysed by 3-oxoacyl-[acyl-carrier protein] reductase: SAOUHSC_01257, SAOUHSC_01199.
Step 19: (3R)-3-Hydroxydodecanoyl-[acyl-carrier protein] <=> trans-Dodec-2-enoyl-[acp]. (3R)-3-Hydroxydodecanoyl-[acyl-carrier protein] <=> trans-Dodec-2-enoyl-[acp] + H2O (R04965, EC 4.2.1.59). Catalysed by 3-hydroxyacyl-[acyl-carrier-protein] dehydratase: fabZ.
Step 20: trans-Dodec-2-enoyl-[acp] <=> Dodecanoyl-[acyl-carrier protein]. Dodecanoyl-[acyl-carrier protein] + NAD+ <=> trans-Dodec-2-enoyl-[acp] + NADH + H+ (R04724, EC 1.3.1.9). Catalysed by enoyl-[acyl-carrier protein] reductase I: SAOUHSC_00947. Alternatively: Dodecanoyl-[acyl-carrier protein] + NADP+ <=> trans-Dodec-2-enoyl-[acp] + NADPH + H+ (R04725, EC 1.3.1.10). Catalysed by enoyl-[acyl-carrier protein] reductase I: SAOUHSC_00947.
Step 21: Dodecanoyl-[acyl-carrier protein] + Malonyl-[acyl-carrier protein] => 3-Oxotetradecanoyl-[acp]. Dodecanoyl-[acyl-carrier protein] + Malonyl-[acyl-carrier protein] <=> 3-Oxotetradecanoyl-[acp] + CO2 + Acyl-carrier protein (R04726, EC 2.3.1.179). Catalysed by 3-oxoacyl-[acyl-carrier-protein] synthase II: SAOUHSC_00921.
Step 22: 3-Oxotetradecanoyl-[acp] <=> (3R)-3-Hydroxytetradecanoyl-[acyl-carrier protein]. (3R)-3-Hydroxytetradecanoyl-[acyl-carrier protein] + NADP+ <=> 3-Oxotetradecanoyl-[acp] + NADPH + H+ (R04566, EC 1.1.1.100). Catalysed by 3-oxoacyl-[acyl-carrier protein] reductase: SAOUHSC_01257, SAOUHSC_01199.
Step 23: (3R)-3-Hydroxytetradecanoyl-[acyl-carrier protein] <=> trans-Tetradec-2-enoyl-[acp]. (3R)-3-Hydroxytetradecanoyl-[acyl-carrier protein] <=> trans-Tetradec-2-enoyl-[acp] + H2O (R04568, EC 4.2.1.59). Catalysed by 3-hydroxyacyl-[acyl-carrier-protein] dehydratase: fabZ.
Step 24: trans-Tetradec-2-enoyl-[acp] <=> Tetradecanoyl-[acp]. Tetradecanoyl-[acp] + NAD+ <=> trans-Tetradec-2-enoyl-[acp] + NADH + H+ (R04966, EC 1.3.1.9). Catalysed by enoyl-[acyl-carrier protein] reductase I: SAOUHSC_00947. Alternatively: Tetradecanoyl-[acp] + NADP+ <=> trans-Tetradec-2-enoyl-[acp] + NADPH + H+ (R04967, EC 1.3.1.10). Catalysed by enoyl-[acyl-carrier protein] reductase I: SAOUHSC_00947.
Step 25: Tetradecanoyl-[acp] + Malonyl-[acyl-carrier protein] => 3-Oxohexadecanoyl-[acp]. Tetradecanoyl-[acp] + Malonyl-[acyl-carrier protein] <=> 3-Oxohexadecanoyl-[acp] + CO2 + Acyl-carrier protein (R04968, EC 2.3.1.179). Catalysed by 3-oxoacyl-[acyl-carrier-protein] synthase II: SAOUHSC_00921.
Step 26: 3-Oxohexadecanoyl-[acp] <=> (3R)-3-Hydroxypalmitoyl-[acyl-carrier protein]. (3R)-3-Hydroxypalmitoyl-[acyl-carrier protein] + NADP+ <=> 3-Oxohexadecanoyl-[acp] + NADPH + H+ (R04543, EC 1.1.1.100). Catalysed by 3-oxoacyl-[acyl-carrier protein] reductase: SAOUHSC_01257, SAOUHSC_01199.
Step 27: (3R)-3-Hydroxypalmitoyl-[acyl-carrier protein] <=> trans-Hexadec-2-enoyl-[acp]. (3R)-3-Hydroxypalmitoyl-[acyl-carrier protein] <=> trans-Hexadec-2-enoyl-[acp] + H2O (R04544, EC 4.2.1.59). Catalysed by 3-hydroxyacyl-[acyl-carrier-protein] dehydratase: fabZ.
Step 28: trans-Hexadec-2-enoyl-[acp] <=> Hexadecanoyl-[acp]. Hexadecanoyl-[acp] + NAD+ <=> trans-Hexadec-2-enoyl-[acp] + NADH + H+ (R04969, EC 1.3.1.9). Catalysed by enoyl-[acyl-carrier protein] reductase I: SAOUHSC_00947. Alternatively: Hexadecanoyl-[acp] + NADP+ <=> trans-Hexadec-2-enoyl-[acp] + NADPH + H+ (R04970, EC 1.3.1.10). Catalysed by enoyl-[acyl-carrier protein] reductase I: SAOUHSC_00947.

Reaction sequence 2 (genes listed for only part of it)
Step 1: Acetyl-CoA <=> Malonyl-CoA. ATP + Acetyl-CoA + HCO3- <=> ADP + Orthophosphate + Malonyl-CoA (R00742, EC 6.4.1.2). Catalysed by acetyl-CoA carboxylase, biotin carboxylase subunit: SAOUHSC_01623, SAOUHSC_01709; acetyl-CoA carboxylase carboxyl transferase subunit alpha: SAOUHSC_01808; acetyl-CoA carboxylase carboxyl transferase subunit beta: SAOUHSC_01809; acetyl-CoA carboxylase biotin carboxyl carrier protein: SAOUHSC_01710, SAOUHSC_01624.
Step 2: Malonyl-CoA => Malonyl-[acyl-carrier protein]. Malonyl-CoA + Acyl-carrier protein <=> CoA + Malonyl-[acyl-carrier protein] (R01626, EC 2.3.1.39). Catalysed by [acyl-carrier-protein] S-malonyltransferase: SAOUHSC_01198.
Step 3: From the substrate of step 1: Acetyl-CoA => Acetyl-[acyl-carrier protein]. Reaction R01624. No gene is listed for this step.
Step 4: Acetyl-[acyl-carrier protein] + Malonyl-[acyl-carrier protein] => Acetoacetyl-[acp]. Reaction R04355 (SAOUHSC_00921), as in step 1 of reaction sequence 1.
- Alternative to steps 3-4: Acetyl-CoA + Malonyl-[acyl-carrier protein] => Acetoacetyl-[acp]. Acetyl-CoA + Malonyl-[acyl-carrier protein] <=> Acetoacetyl-[acp] + CoA + CO2 (R10707, EC 2.3.1.180). Catalysed by 3-oxoacyl-[acyl-carrier-protein] synthase III: SAOUHSC_00920.

Further reactions
- Hexadecanoic acid => Palmitoyl-CoA. ATP + Hexadecanoic acid + CoA <=> AMP + Palmitoyl-CoA + Diphosphate (R01280, EC 6.2.1.3). Catalysed by long-chain-fatty-acid---CoA ligase: SAOUHSC_00198.
- Acyl-[acyl-carrier protein] + Malonyl-[acyl-carrier protein] => 3-Oxoacyl-[acyl-carrier protein]. Acyl-[acyl-carrier protein] + Malonyl-[acyl-carrier protein] <=> 3-Oxoacyl-[acyl-carrier protein] + CO2 + Acyl-carrier protein (R02768, EC 2.3.1.179). Catalysed by 3-oxoacyl-[acyl-carrier-protein] synthase II: SAOUHSC_00921.
- 3-Oxoacyl-[acyl-carrier protein] <=> (3R)-3-Hydroxyacyl-[acyl-carrier protein]. (3R)-3-Hydroxyacyl-[acyl-carrier protein] + NADP+ <=> 3-Oxoacyl-[acyl-carrier protein] + NADPH + H+ (R02767, EC 1.1.1.100). Catalysed by 3-oxoacyl-[acyl-carrier protein] reductase: SAOUHSC_01257, SAOUHSC_01199.
- (3R)-3-Hydroxyacyl-[acyl-carrier protein] <=> trans-2,3-Dehydroacyl-[acyl-carrier protein]. (3R)-3-Hydroxyacyl-[acyl-carrier protein] <=> trans-2,3-Dehydroacyl-[acyl-carrier protein] + H2O (R10208, EC 4.2.1.59). Catalysed by 3-hydroxyacyl-[acyl-carrier-protein] dehydratase: fabZ.
- trans-2,3-Dehydroacyl-[acyl-carrier protein] <=> Acyl-[acyl-carrier protein]. Acyl-[acyl-carrier protein] + NAD+ <=> trans-2,3-Dehydroacyl-[acyl-carrier protein] + NADH + H+ (R01403, EC 1.3.1.9). Catalysed by enoyl-[acyl-carrier protein] reductase I: SAOUHSC_00947.
- trans-2,3-Dehydroacyl-[acyl-carrier protein] <=> Acyl-[acyl-carrier protein]. Acyl-[acyl-carrier protein] + NADP+ <=> trans-2,3-Dehydroacyl-[acyl-carrier protein] + NADPH + H+ (R01404, EC 1.3.1.10). Catalysed by enoyl-[acyl-carrier protein] reductase I: SAOUHSC_00947.
- Hexadecanoyl-[acp] + Malonyl-[acyl-carrier protein] => 3-Oxostearoyl-[acp]. Hexadecanoyl-[acp] + Malonyl-[acyl-carrier protein] <=> 3-Oxostearoyl-[acp] + Acyl-carrier protein + CO2 (R07762, EC 2.3.1.179). Catalysed by 3-oxoacyl-[acyl-carrier-protein] synthase II: SAOUHSC_00921.
- 3-Oxostearoyl-[acp] <=> (3R)-3-Hydroxyoctadecanoyl-[acyl-carrier protein]. 3-Oxostearoyl-[acp] + NADPH + H+ <=> (3R)-3-Hydroxyoctadecanoyl-[acyl-carrier protein] + NADP+ (R07763, EC 1.1.1.100). Catalysed by 3-oxoacyl-[acyl-carrier protein] reductase: SAOUHSC_01257, SAOUHSC_01199.
- (3R)-3-Hydroxyoctadecanoyl-[acyl-carrier protein] <=> (2E)-Octadecenoyl-[acp]. (3R)-3-Hydroxyoctadecanoyl-[acyl-carrier protein] <=> (2E)-Octadecenoyl-[acp] + H2O (R07764, EC 2.3.1.-, 4.2.1.-). Catalysed by 3-hydroxyacyl-[acyl-carrier-protein] dehydratase: fabZ.
- (2E)-Octadecenoyl-[acp] <=> Octadecanoyl-[acyl-carrier protein]. (2E)-Octadecenoyl-[acp] + NADH + H+ <=> Octadecanoyl-[acyl-carrier protein] + NAD+ (R07765, EC 1.3.1.9). Catalysed by enoyl-[acyl-carrier protein] reductase I: SAOUHSC_00947.
- Long-chain fatty acid => Long-chain acyl-CoA. ATP + Long-chain fatty acid + CoA <=> AMP + Diphosphate + Long-chain acyl-CoA (R00390, EC 6.2.1.3). Catalysed by long-chain-fatty-acid---CoA ligase: SAOUHSC_00198.

Other genes on the map
- acpP (SAOUHSC_01201): acyl carrier protein [K02078]

Name of this pathway: Fatty acid biosynthesis - Staphylococcus aureus subsp. aureus NCTC8325
KEGG pathway sao00061
Class: Metabolism > Lipid metabolism

Modules complete in this genome
- beta-Oxidation, acyl-CoA synthesis (M00086)
- Fatty acid biosynthesis, initiation (M00082)
- Fatty acid biosynthesis, elongation (M00083)
